Transport, ABC system in an organism or community that the file does not name
Subsystem of SRR9205813.asm1 (Gibbons-Lab/2021_microbiome_course_data), a genome-scale metabolic model of an organism or community that the file does not name. It holds 6 reactions and 7 genes.
The model file names no subsystems; reactions are grouped by the subsystem or pathway that their identifiers have in BiGG, VMH, KEGG or MetaCyc, so a group may be only a fragment of its pathway.

reaction | equation | compartment | EC | gene rule | PMID
4ABUTabcpp: GABA transport via ABC system  periplasm | 4-Aminobutanoate [periplasm] + ATP [cytosol] + H2O [cytosol] -> 4-Aminobutanoate [cytosol] + ADP [cytosol] + H+ [cytosol] + Phosphate [cytosol] | several | - | k141_82_186 | -
ALAGLUabcpp: L Alaninylglutamate  LalaLglu  transport via ABC system  periplasm | L-alanine-L-glutamate [periplasm] + ATP [cytosol] + H2O [cytosol] -> L-alanine-L-glutamate [cytosol] + ADP [cytosol] + H+ [cytosol] + Phosphate [cytosol] | several | - | k141_87_110 | -
CARNabcpp: Carnosine transport via ABC system  periplasm | ATP [cytosol] + L-Carnosine [periplasm] + H2O [cytosol] -> ADP [cytosol] + L-Carnosine [cytosol] + H+ [cytosol] + Phosphate [cytosol] | several | - | k141_87_110 | -
PACALtabcpp: Phenylacetaldehyde transport via ABC system  periplasm | ATP [cytosol] + H2O [cytosol] + Phenylacetaldehyde [periplasm] -> ADP [cytosol] + H+ [cytosol] + Phenylacetaldehyde [cytosol] + Phosphate [cytosol] | several | - | k141_45_37 | -
SHEME2abcpp: Siroheme transport via ABC system  periplasm to cytosol | ATP [cytosol] + H2O [cytosol] + Siroheme [periplasm] -> ADP [cytosol] + H+ [cytosol] + Phosphate [cytosol] + Siroheme [cytosol] | several | - | k141_0_236 and k141_73_266 | -
UREAabcpp: Urea transport via ABC system (periplasm) | ATP [cytosol] + H2O [cytosol] + Urea [periplasm] -> ADP [cytosol] + H+ [cytosol] + Phosphate [cytosol] + Urea [cytosol] | several | - | k141_0_34 and k141_15_33 | -